One subsystem of Klebsiella_variicola_Metacyc (JunGeng/Microbiota-D3), a genome-scale metabolic model of Klebsiella variicola: 3 reactions and 5 genes.

- ethanol + NAD+ <-> acetaldehyde + NADH + H+ in the system. alcohol dehydrogenase;ethanol dehydrogenase;NAD-dependent alcohol dehydrogenase;ethanol:NAD+ oxidoreductase (EC 1.1.1.1), encoded by WP_002906221.1 or WP_008804411.1 or WP_023297000.1.
- acetaldehyde + NAD+ + H2O -> acetate + NADH + 2 H+ in the system. acetaldehyde dehydrogenase;acetaldehyde dehydrogenase (NAD+) (EC 1.2.1.3), encoded by WP_008806123.1.
- acetate + ATP + CoA -> acetyl-CoA + AMP + diphosphate in the system. acetyl-coA synthetase;acetate:CoA ligase (AMP-forming);acetyl CoA synthetase;acetyl-CoA synthetase (AMP-forming) (EC 6.2.1.1), encoded by WP_040971109.1.

Subsystem: ethanol degradation II